Inorganic Ion Transport and Metabolism in an organism or community that the file does not name
Subsystem of 1338_or_mb1_mdr_rdr_dp_mb2_lib_bz_fix (JorgeAEP/JorgeEspejel_MasterThesis), a genome-scale metabolic model of an organism or community that the file does not name. It holds 54 reactions and 30 genes.
The model file names no subsystems; reactions are grouped by the subsystem or pathway that their identifiers have in BiGG, VMH, KEGG or MetaCyc, so a group may be only a fragment of its pathway.

reaction | equation | compartment | EC | gene rule | PMID
Chloride transport out via proton antiport (2:1) (periplasm) | 2 Chloride [cytosol] + H+ [periplasm] => 2 Chloride [periplasm] + H+ [cytosol] | several | - | JHFHOD_00266 | -
Copper (Cu+2) ABC transporter (periplasm) | ATP [cytosol] + Copper [cytosol] + H2O [cytosol] => ADP [cytosol] + Copper [periplasm] + H+ [cytosol] + Phosphate [cytosol] | several | 3.6.3.4 | JHFHOD_02495 | -
Cyanide sulfurtransferase (periplasmic) | Hydrogen cyanide + Thiosulfate => H+ + Sulfite + Thiocyanate | periplasm | 2.8.1.1 | JHFHOD_04321 | -
23dhbsz3 Fe III sequestration | Iron (Fe3+) + 2-3-dihydroxybenzoylserine trimer => 2-3-dihydroxybenzoylserine trimer-Fe-III | extracellular space | - | none (spontaneous) | -
FMNH2-dependent monooxygenase (methanesulfonate) | Reduced FMN + Methanesulfonate + O2 => Formaldehyde + FMN + H+ + H2O + Sulfite | cytosol | 1.14.14.34, 1.14.14.5 | - | -
Iron transport from ferric-dicitrate via ABC system (periplasm) | ATP [cytosol] + Fe(III)dicitrate [periplasm] + H2O [cytosol] => ADP [cytosol] + 2 Citrate [cytosol] + Iron (Fe3+) [cytosol] + H+ [cytosol] + Phosphate [cytosol] | several | - | - | -
Staphyloferrin A synthase | 2 ATP + 3 H+ + 2 Citrate + Ornithine => 2 AMP + 2 Diphosphate + Staphyloferrin A | cytosol | - | - | -
Dicitrate Fe(III) binding (spontaneous) | 2 Citrate + Iron (Fe3+) => Fe(III)dicitrate | extracellular space | - | none (spontaneous) | -
Fe-enterobactin transport via ABC system (periplasm) | ATP [cytosol] + Fe-enterobactin [periplasm] + H2O [cytosol] => ADP [cytosol] + Fe-enterobactin [cytosol] + H+ [cytosol] + Phosphate [cytosol] | several | 3.6.3.34 | - | -
Fe-enterobactin reduction (Fe(III)-unloading) | 2 Fe-enterobactin + Reduced FMN => 2 Enterochelin + 2 Fe2+ + FMN + 2 H+ | cytosol | - | - | -
Iron (Fe+2) transport out via proton antiport (periplasm) | Fe2+ [cytosol] + H+ [periplasm] => Fe2+ [periplasm] + H+ [cytosol] | several | - | JHFHOD_00005 | -
Iron (II) transport via ABC system (periplasm) | ATP [cytosol] + Fe2+ [periplasm] + H2O [cytosol] => ADP [cytosol] + Fe2+ [cytosol] + H+ [cytosol] + Phosphate [cytosol] | several | - | JHFHOD_04421 | -
Ferroxidase | 4 Fe2+ + 4 H+ + O2 => 4 Iron (Fe3+) + 2 H2O | cytosol | 1.16.3.1 | JHFHOD_05023 | -
Ferroxidase | 4 Fe2+ + 4 H+ + O2 => 4 Iron (Fe3+) + 2 H2O | periplasm | 1.16.3.1 | JHFHOD_04590 | -
Enterochelin transport (secretion periplasm) | Enterochelin [periplasm] + H+ [periplasm] => Enterochelin [extracellular space] + H+ [cytosol] | several | - | JHFHOD_01793 | -
Hydrogen sulfide oxidation | Hydrogen sulfide + 2 O2 => 2 H+ + Sulfate | cytosol | - | none (spontaneous) | -
Mercury (Hg+2) transport out via proton antiport (periplasm) | H+ [periplasm] + Mercury charged 2 [cytosol] => H+ [cytosol] + Mercury charged 2 [periplasm] | several | - | JHFHOD_00005 | -
Magnesium (Mg+2) ABC transporter (ubtake, periplasm) | ATP [cytosol] + H2O [cytosol] + Magnesium [periplasm] => ADP [cytosol] + H+ [cytosol] + Magnesium [cytosol] + Phosphate [cytosol] | several | 3.6.3.2 | JHFHOD_01761 | -
Manganese (Mn+2) transport out via proton antiport (periplasm) | H+ [periplasm] + Manganese [cytosol] => H+ [cytosol] + Manganese [periplasm] | several | - | JHFHOD_00005 | -
Molybdate transport via ABC system (periplasm) | ATP [cytosol] + H2O [cytosol] + Molybdate [periplasm] => ADP [cytosol] + H+ [cytosol] + Molybdate [cytosol] + Phosphate [cytosol] | several | 3.6.3.29 | JHFHOD_02545 or JHFHOD_05474 | -
Sodium proton antiporter (H:NA is 2) (periplasm) | 2 H+ [periplasm] + Sodium [cytosol] => 2 H+ [cytosol] + Sodium [periplasm] | several | - | JHFHOD_00262 or JHFHOD_04782 | -
Sodium transport out via proton antiport (cytoplasm to periplasm) | H+ [periplasm] + Sodium [cytosol] => H+ [cytosol] + Sodium [periplasm] | several | - | JHFHOD_02443 or JHFHOD_04389 | -
Ammonia reversible transport (periplasm) | Ammonium [periplasm] <=> Ammonium [cytosol] | several | - | JHFHOD_03132 (can also be spontaneous) | -
O2 transport via diffusion (periplasm) | O2 [periplasm] <=> O2 [cytosol] | several | - | none (spontaneous) | -
Phosphate reversible transport via symport (periplasm) | H+ [periplasm] + Phosphate [periplasm] => H+ [cytosol] + Phosphate [cytosol] | several | - | JHFHOD_03436 | -
Phosphate transport via ABC system (uptake, periplasm) | ATP [cytosol] + H2O [cytosol] + Phosphate [periplasm] => ADP [cytosol] + H+ [cytosol] + 2 Phosphate [cytosol] | several | 3.6.3.27 | JHFHOD_00730 | -
Salmochelin s2 Fe III import | H+ [periplasm] + Salmochelin-S2-Fe-III [extracellular space] => H+ [cytosol] + Salmochelin-S2-Fe-III [periplasm] | several | - | JHFHOD_01943 or JHFHOD_03143 | -
Salmochelin s2 Fe III transport via ABC system periplasm | ATP [cytosol] + H2O [cytosol] + Salmochelin-S2-Fe-III [periplasm] => ADP [cytosol] + H+ [cytosol] + Phosphate [cytosol] + Salmochelin-S2-Fe-III [cytosol] | several | - | - | -
Salmochelin s2 Fe III reduction and offloading | Reduced FMN + 2 Salmochelin-S2-Fe-III => 2 Fe2+ + FMN + 2 H+ + 2 Salmochelin-S2 | cytosol | - | - | -
Salmochelin s2 hydrolase | H2O + Salmochelin-S2 => Salmochelin-S1 + Salmochelin-SX + H+ | cytosol | - | - | -
Salmochelin s1 hydrolase | H2O + Salmochelin-S1 => 2,3-dihydroxybenzoylserine + Salmochelin-SX + 2 H+ | cytosol | - | - | -
Salmochelin S4 Fe III transport via ABC system periplasm | ATP [cytosol] + H2O [cytosol] + Salmochelin-S4-Fe-III [periplasm] => ADP [cytosol] + H+ [cytosol] + Phosphate [cytosol] + Salmochelin-S4-Fe-III [cytosol] | several | - | - | -
Salmochelin S4 Fe III reduction Fe III unloading | Reduced FMN + 2 Salmochelin-S4-Fe-III => 2 Fe2+ + FMN + 2 H+ + 2 Salmochelin-S4 | cytosol | - | - | -
Salmochelin S4 transport secretion periplasm | H+ [periplasm] + Salmochelin-S4 [periplasm] => H+ [cytosol] + Salmochelin-S4 [extracellular space] | several | - | - | -
Selenite transport via diffusion, cytosol | Selenite [extracellular space] <=> Selenite [cytosol] | several | - | - | -
Selenatenate transport via ABC system (periplasm) | ATP [cytosol] + H2O [cytosol] + Selenate [periplasm] => ADP [cytosol] + H+ [cytosol] + Phosphate [cytosol] + Selenate [cytosol] | several | - | JHFHOD_05474 | -
SELt | Selenate [extracellular space] <=> Selenate [cytosol] | several | - | - | -
Selenate transport via proton symport (periplasm) | 2 H+ [periplasm] + Selenate [periplasm] => 2 H+ [cytosol] + Selenate [cytosol] | several | - | JHFHOD_05474 | -
Selenite ABC transporter (periplasm) | ATP [cytosol] + H2O [cytosol] + Selenite [periplasm] => ADP [cytosol] + H+ [cytosol] + Phosphate [cytosol] + Selenite [cytosol] | several | - | JHFHOD_05474 | -
Selenite transport via proton symport (periplasm) | H+ [periplasm] + Selenite [periplasm] => H+ [cytosol] + Selenite [cytosol] | several | - | JHFHOD_05474 | -
Sulfate transport via ABC system (periplasm) | ATP [cytosol] + H2O [cytosol] + Sulfate [periplasm] => ADP [cytosol] + H+ [cytosol] + Phosphate [cytosol] + Sulfate [cytosol] | several | 3.6.3.25 | JHFHOD_02545 or JHFHOD_05474 | -
Thiosulfate transport via ABC system (periplasm) | ATP [cytosol] + H2O [cytosol] + Thiosulfate [periplasm] => ADP [cytosol] + H+ [cytosol] + Phosphate [cytosol] + Thiosulfate [cytosol] | several | 3.6.3.25 | JHFHOD_02545 or JHFHOD_05474 | -
Cadmium (Cd+2) transport out via proton antiport (periplasm) | Cadmium [cytosol] + H+ [periplasm] => Cadmium [periplasm] + H+ [cytosol] | several | - | JHFHOD_00005 | -
Cadmium (+2) transport in via permease (no H+) | Cadmium [periplasm] => Cadmium [cytosol] | several | - | - | -
Cobalt (Co+2) transport out via proton antiport (periplasm) | Co2+ [cytosol] + H+ [periplasm] => Co2+ [periplasm] + H+ [cytosol] | several | - | JHFHOD_00005 | -
Cobalt II transport via ABC system periplasm I | ATP [cytosol] + Co2+ [periplasm] + H2O [cytosol] => ADP [cytosol] + Co2+ [cytosol] + H+ [cytosol] + Phosphate [cytosol] | several | - | JHFHOD_03660 | -
Potassium ABC transporter (periplasm) | ATP [cytosol] + H2O [cytosol] + Potassium [periplasm] => ADP [cytosol] + H+ [cytosol] + Potassium [cytosol] + Phosphate [cytosol] | several | 3.6.3.10, 3.6.3.12 | JHFHOD_00188 or (JHFHOD_00188 and JHFHOD_00191) | -
Potassium transport out via proton antiport (periplasm) | H+ [periplasm] + Potassium [cytosol] => H+ [cytosol] + Potassium [periplasm] | several | - | JHFHOD_03119 or JHFHOD_05492 | -
Potassium transport in via proton symport (periplasm) | H+ [periplasm] + Potassium [periplasm] => H+ [cytosol] + Potassium [cytosol] | several | - | JHFHOD_01953 or JHFHOD_03978 | -
Nickle (Ni+2) transport out via proton antiport (periplasm) | H+ [periplasm] + Nickel [cytosol] => H+ [cytosol] + Nickel [periplasm] | several | - | JHFHOD_00005 | -
Nickel transport via ABC system (uptake, periplasm) | ATP [cytosol] + H2O [cytosol] + Nickel [periplasm] => ADP [cytosol] + H+ [cytosol] + Nickel [cytosol] + Phosphate [cytosol] | several | 3.6.3.24 | JHFHOD_02710 | -
Zinc (Zn+2) ABC transporter, efflux (periplasm) | ATP [cytosol] + H2O [cytosol] + Zinc [cytosol] => ADP [cytosol] + H+ [cytosol] + Phosphate [cytosol] + Zinc [periplasm] | several | 3.6.3.5 | JHFHOD_05095 | -
Zinc (Zn+2) transport via ABC system (periplasm) | ATP [cytosol] + H2O [cytosol] + Zinc [periplasm] => ADP [cytosol] + H+ [cytosol] + Phosphate [cytosol] + Zinc [cytosol] | several | 3.6.3.5 | JHFHOD_04435 | -
Zinc (Zn+2) transport out via proton antiport (periplasm) | H+ [periplasm] + Zinc [cytosol] => H+ [cytosol] + Zinc [periplasm] | several | - | JHFHOD_00005 | -

Genes: JHFHOD_00005, JHFHOD_00266, JHFHOD_02495, JHFHOD_04321, JHFHOD_03660, JHFHOD_04421, JHFHOD_01793, JHFHOD_05023, JHFHOD_04590, JHFHOD_00188, JHFHOD_00191, JHFHOD_01953, JHFHOD_03978, JHFHOD_03119, JHFHOD_05492, JHFHOD_01761, JHFHOD_02545, JHFHOD_05474, JHFHOD_00262, JHFHOD_04782, JHFHOD_02443, JHFHOD_04389, JHFHOD_03132, JHFHOD_02710, JHFHOD_03436, JHFHOD_00730, JHFHOD_01943, JHFHOD_03143, JHFHOD_05095, JHFHOD_04435